One subsystem of Gut microbiome atlas model msp_0225, a genome-scale metabolic model of Alistipes obesi (metagenomic species pangenome msp_0225): 158 reactions.
The model file names no subsystems; reactions are grouped by the subsystem or pathway that their identifiers have in BiGG, VMH, KEGG or MetaCyc, so a group may be only a fragment of its pathway.

1. t_Cl
   Cl- [boundary] ⇌ Cl- [cytosol]

2. t_Sulfate
   Sulfate [boundary] ⇌ Sulfate [cytosol]

3. t_Cu2+
   Cu2+ [boundary] ⇌ Cu2+ [cytosol]

4. t_Mg
   Mg [boundary] ⇌ Mg [cytosol]

5. t_Ca2+
   Ca2+ [boundary] ⇌ Ca2+ [cytosol]

6. t_NH3
   NH3 [boundary] ⇌ NH3 [cytosol]

7. t_H2O
   H2O [boundary] ⇌ H2O [cytosol]

8. t_Biomass
   Biomass [boundary] ⇌ Biomass [cytosol]

9. t_Butyrate
   Butyrate [boundary] ⇌ Butyrate [cytosol]

10. t_D-Lactate
   D-Lactate [boundary] ⇌ D-Lactate [cytosol]

11. t_Formate
   Formate [boundary] ⇌ Formate [cytosol]

12. t_H2
   H2 [boundary] ⇌ H2 [cytosol]

13. t_Nitrite
   Nitrite [boundary] ⇌ Nitrite [cytosol]

14. t_Phosphate
   Phosphate [boundary] ⇌ Phosphate [cytosol]

15. t_Propionate
   Propionate [boundary] ⇌ Propionate [cytosol]

16. t_O2
   O2 [boundary] ⇌ O2 [cytosol]

17. t_D-Glucose
   D-Glucose [boundary] ⇌ D-Glucose [cytosol]

18. t_CO2
   CO2 [boundary] ⇌ CO2 [cytosol]

19. t_Acetate
   Acetate [boundary] ⇌ Acetate [cytosol]

20. t_Succinate
   Succinate [boundary] ⇌ Succinate [cytosol]

21. t_H2S
   H2S [boundary] ⇌ H2S [cytosol]

22. t_Fe2
   Fe2+ [boundary] ⇌ Fe2+ [cytosol]

23. t_fe3
   fe3 [boundary] ⇌ fe3 [cytosol]

24. t_Acetaldehyde
   Acetaldehyde [boundary] ⇌ Acetaldehyde [cytosol]

25. t_Adenosine
   Adenosine [boundary] ⇌ Adenosine [cytosol]

26. t_AMP
   AMP [boundary] ⇌ AMP [cytosol]

27. t_Amylotriose
   Amylotriose [boundary] ⇌ Amylotriose [cytosol]

28. t_BIOT
   BIOT [boundary] ⇌ BIOT [cytosol]

29. t_Choline
   Choline [boundary] ⇌ Choline [cytosol]

30. t_Cytidine
   Cytidine [boundary] ⇌ Cytidine [cytosol]

31. t_Cytosine
   Cytosine [boundary] ⇌ Cytosine [cytosol]

32. t_DAlanine
   D-Alanine [boundary] ⇌ D-Alanine [cytosol]

33. t_Deoxyadenosine
   Deoxyadenosine [boundary] ⇌ Deoxyadenosine [cytosol]

34. t_Deoxycytidine
   Deoxycytidine [boundary] ⇌ Deoxycytidine [cytosol]

35. t_Deoxyguanosine
   Deoxyguanosine [boundary] ⇌ Deoxyguanosine [cytosol]

36. t_Deoxyinosine
   Deoxyinosine [boundary] ⇌ Deoxyinosine [cytosol]

37. t_Deoxyuridine
   Deoxyuridine [boundary] ⇌ Deoxyuridine [cytosol]

38. t_DRibose
   D-Ribose [boundary] ⇌ D-Ribose [cytosol]

39. t_DSerine
   D-Serine [boundary] ⇌ D-Serine [cytosol]

40. t_Glycerol
   Glycerol [boundary] ⇌ Glycerol [cytosol]

41. t_GSH
   GSH [boundary] ⇌ GSH [cytosol]

42. t_Guanine
   Guanine [boundary] ⇌ Guanine [cytosol]

43. t_H2S2O3
   H2S2O3 [boundary] ⇌ H2S2O3 [cytosol]

44. t_Heme
   Heme [boundary] ⇌ Heme [cytosol]

45. t_Homocysteine
   Homocysteine [boundary] ⇌ Homocysteine [cytosol]

46. t_HYXN
   HYXN [boundary] ⇌ HYXN [cytosol]

47. t_Inosine
   Inosine [boundary] ⇌ Inosine [cytosol]

48. t_LACT
   LACT [boundary] ⇌ LACT [cytosol]

49. t_LAlanine
   L-Alanine [boundary] ⇌ L-Alanine [cytosol]

50. t_LArabinose
   L-Arabinose [boundary] ⇌ L-Arabinose [cytosol]

51. t_LArginine
   L-Arginine [boundary] ⇌ L-Arginine [cytosol]

52. t_LAsparagine
   L-Asparagine [boundary] ⇌ L-Asparagine [cytosol]

53. t_LAspartate
   L-Aspartate [boundary] ⇌ L-Aspartate [cytosol]

54. t_LCysteine
   L-Cysteine [boundary] ⇌ L-Cysteine [cytosol]

55. t_LGlutamate
   L-Glutamate [boundary] ⇌ L-Glutamate [cytosol]

56. t_LGlutamine
   L-Glutamine [boundary] ⇌ L-Glutamine [cytosol]

57. t_LHistidine
   L-Histidine [boundary] ⇌ L-Histidine [cytosol]

58. t_LInositol
   L-Inositol [boundary] ⇌ L-Inositol [cytosol]

59. t_LIsoleucine
   L-Isoleucine [boundary] ⇌ L-Isoleucine [cytosol]

60. t_LLeucine
   L-Leucine [boundary] ⇌ L-Leucine [cytosol]

61. t_LLysine
   L-Lysine [boundary] ⇌ L-Lysine [cytosol]

62. t_LMethionine
   L-Methionine [boundary] ⇌ L-Methionine [cytosol]

63. t_LPhenylalanine
   L-Phenylalanine [boundary] ⇌ L-Phenylalanine [cytosol]

64. t_LThreonine
   L-Threonine [boundary] ⇌ L-Threonine [cytosol]

65. t_LTryptophan
   L-Tryptophan [boundary] ⇌ L-Tryptophan [cytosol]

66. t_LTyrosine
   L-Tyrosine [boundary] ⇌ L-Tyrosine [cytosol]

67. t_LValine
   L-Valine [boundary] ⇌ L-Valine [cytosol]

68. t_Maltose
   Maltose [boundary] ⇌ Maltose [cytosol]

69. t_Niacin
   Niacin [boundary] ⇌ Niacin [cytosol]

70. t_Ornithine
   Ornithine [boundary] ⇌ Ornithine [cytosol]

71. t_PPi
   PPi [boundary] ⇌ PPi [cytosol]

72. t_XAN
   XAN [boundary] ⇌ XAN [cytosol]

73. t_5Deoxyadenosine
   5'-Deoxyadenosine [boundary] ⇌ 5'-Deoxyadenosine [cytosol]

74. t_Acetoacetate
   Acetoacetate [boundary] ⇌ Acetoacetate [cytosol]

75. t_BET
   BET [boundary] ⇌ BET [cytosol]

76. t_Calomide
   Calomide [boundary] ⇌ Calomide [cytosol]

77. t_Carnosine
   Carnosine [boundary] ⇌ Carnosine [cytosol]

78. t_Cbl
   Cbl [boundary] ⇌ Cbl [cytosol]

79. t_Citrate
   Citrate [boundary] ⇌ Citrate [cytosol]

80. t_CysGly
   Cys-Gly [boundary] ⇌ Cys-Gly [cytosol]

81. t_Glycine
   Glycine [boundary] ⇌ Glycine [cytosol]

82. t_Glycolaldehyde
   Glycolaldehyde [boundary] ⇌ Glycolaldehyde [cytosol]

83. t_LProline
   L-Proline [boundary] ⇌ L-Proline [cytosol]

84. t_Maltohexaose
   Maltohexaose [boundary] ⇌ Maltohexaose [cytosol]

85. t_Methanol
   Methanol [boundary] ⇌ Methanol [cytosol]

86. t_NAcetylDglucosamine
   N-Acetyl-D-glucosamine [boundary] ⇌ N-Acetyl-D-glucosamine [cytosol]

87. t_Putrescine
   Putrescine [boundary] ⇌ Putrescine [cytosol]

88. t_Pyridoxal
   Pyridoxal [boundary] ⇌ Pyridoxal [cytosol]

89. t_Riboflavin
   Riboflavin [boundary] ⇌ Riboflavin [cytosol]

90. t_Salicin
   Salicin [boundary] ⇌ Salicin [cytosol]

91. t_Sorbitol
   Sorbitol [boundary] ⇌ Sorbitol [cytosol]

92. t_Spermidine
   Spermidine [boundary] ⇌ Spermidine [cytosol]

93. t_Sucrose
   Sucrose [boundary] ⇌ Sucrose [cytosol]

94. t_Taurine
   Taurine [boundary] ⇌ Taurine [cytosol]

95. t_Thiamin
   Thiamin [boundary] ⇌ Thiamin [cytosol]

96. t_Thyminose
   Thyminose [boundary] ⇌ Thyminose [cytosol]

97. t_TRHL
   TRHL [boundary] ⇌ TRHL [cytosol]

98. t_Uracil
   Uracil [boundary] ⇌ Uracil [cytosol]

99. t_Uridine
   Uridine [boundary] ⇌ Uridine [cytosol]

100. t_Ursin
   Ursin [boundary] ⇌ Ursin [cytosol]

101. t_Mn2+
   Mn2+ [boundary] ⇌ Mn2+ [cytosol]

102. t_Formaldehyde
   Formaldehyde [boundary] ⇌ Formaldehyde [cytosol]

103. t_Fumarate
   Fumarate [boundary] ⇌ Fumarate [cytosol]

104. t_Adenine
   Adenine [boundary] ⇌ Adenine [cytosol]

105. t_Nicotinamide
   Nicotinamide [boundary] ⇌ Nicotinamide [cytosol]

106. t_4-Hydroxybenzoate
   4-Hydroxybenzoate [boundary] ⇌ 4-Hydroxybenzoate [cytosol]

107. t_Co2+
   Co2+ [boundary] ⇌ Co2+ [cytosol]

108. t_D-Glutamate
   D-Glutamate [boundary] ⇌ D-Glutamate [cytosol]

109. t_Chorismate
   Chorismate [boundary] ⇌ Chorismate [cytosol]

110. t_Folate
   Folate [boundary] ⇌ Folate [cytosol]

111. t_N-Acetyl-D-mannosamine
   N-Acetyl-D-mannosamine [boundary] ⇌ N-Acetyl-D-mannosamine [cytosol]

112. t_Siroheme
   Siroheme [boundary] ⇌ Siroheme [cytosol]

113. t_Selenate
   Selenate [boundary] ⇌ Selenate [cytosol]

114. t_Menaquinone 7
   Menaquinone 7 [boundary] ⇌ Menaquinone 7 [cytosol]

115. NADH dehydrogenase (menaquinone-7 & 4 protons), EC 1.6.5.3
   NADH [cytosol] + 5 H+ [cytosol] + Menaquinone 7 [cytosol] → NAD [cytosol] + mql7 [cytosol] + 4 H+ [extracellularC]

116. NADH dehydrogenase (Menaquinone 7 & 2 protons)
   NADH [cytosol] + 3 H+ [cytosol] + Menaquinone 7 [cytosol] → NAD [cytosol] + mql7 [cytosol] + 2 H+ [extracellularC]

117. t_2-Demethylmenaquinone 8
   2-Demethylmenaquinone 8 [boundary] ⇌ 2-Demethylmenaquinone 8 [cytosol]

118. NADH dehydrogenase (demethylmenaquinone-8 & 3 protons) (periplasm), EC 1.6.5.3
   NADH [cytosol] + 2-Demethylmenaquinone 8 [cytosol] + H+ [extracellularC] → NAD [cytosol] + 2-Demethylmenaquinol 8 [cytosol]

119. NADH dehydrogenase (demethylmenaquinone-8 & 2.8 protons), EC 1.6.5.3
   NADH [cytosol] + 3.8 H+ [cytosol] + 2-Demethylmenaquinone 8 [cytosol] → NAD [cytosol] + 2-Demethylmenaquinol 8 [cytosol] + 2.8 H+ [extracellularC]

120. t_Menaquinone 8
   Menaquinone 8 [boundary] ⇌ Menaquinone 8 [cytosol]

121. NADH dehydrogenase (menaquinone-8 & 3 protons) (periplasm), EC 1.6.5.3
   NADH [cytosol] + 4 H+ [cytosol] + Menaquinone 8 [cytosol] → NAD [cytosol] + Menaquinol 8 [cytosol] + 3 H+ [extracellularC]

122. NADH dehydrogenase (menaquinone-8 & 2 protons), EC 1.6.5.3
   NADH [cytosol] + 3 H+ [cytosol] + Menaquinone 8 [cytosol] → NAD [cytosol] + Menaquinol 8 [cytosol] + 2 H+ [extracellularC]

123. t_Ubiquinone-8
   Ubiquinone-8 [boundary] ⇌ Ubiquinone-8 [cytosol]

124. t_2-Oxobutyrate
   2-Oxobutyrate [boundary] ⇌ 2-Oxobutyrate [cytosol]

125. t_3MOP
   3MOP [boundary] ⇌ 3MOP [cytosol]

126. t_ABEE
   ABEE [boundary] ⇌ ABEE [cytosol]

127. t_Neu5Ac
   Neu5Ac [boundary] ⇌ Neu5Ac [cytosol]

128. t_Glycerol-3-phosphate
   Glycerol-3-phosphate [boundary] ⇌ Glycerol-3-phosphate [cytosol]

129. t_H+
   H+ [boundary] ⇌ H+ [cytosol]

130. t_indol
   indol [boundary] ⇌ indol [cytosol]

131. t_Nicotinamide ribonucleotide
   Nicotinamide ribonucleotide [boundary] ⇌ Nicotinamide ribonucleotide [cytosol]

132. t_PAN
   PAN [boundary] ⇌ PAN [cytosol]

133. t_Pyridoxal phosphate
   Pyridoxal phosphate [boundary] ⇌ Pyridoxal phosphate [cytosol]

134. t_Zn2+
   Zn2+ [boundary] ⇌ Zn2+ [cytosol]

135. t_1,2-Diacyl-sn-glycerol dioctadecanoyl
   1,2-Diacyl-sn-glycerol dioctadecanoyl [boundary] ⇌ 1,2-Diacyl-sn-glycerol dioctadecanoyl [cytosol]

136. t_meso-2,6-Diaminopimelate
   meso-2,6-Diaminopimelate [boundary] ⇌ meso-2,6-Diaminopimelate [cytosol]

137. t_L-Serine
   L-Serine [boundary] ⇌ L-Serine [cytosol]

138. t_D-Fructose
   D-Fructose [boundary] ⇌ D-Fructose [cytosol]

139. t_D-Mannose
   D-Mannose [boundary] ⇌ D-Mannose [cytosol]

140. t_Cholesterol
   Cholesterol [boundary] ⇌ Cholesterol [cytosol]

141. t_D-Mannitol
   D-Mannitol [boundary] ⇌ D-Mannitol [cytosol]

142. t_L-Rhamnose
   L-Rhamnose [boundary] ⇌ L-Rhamnose [cytosol]

143. t_beta D-Galactose
   beta D-Galactose [boundary] ⇌ beta D-Galactose [cytosol]

144. t_L-Fucose
   L-Fucose [boundary] ⇌ L-Fucose [cytosol]

145. t_Arabinan
   Arabinan [boundary] ⇌ Arabinan [cytosol]

146. t_Starch
   Starch [boundary] ⇌ Starch [cytosol]

147. t_octanoate
   octanoate [boundary] ⇌ octanoate [cytosol]

148. t_Melibiose
   Melibiose [boundary] ⇌ Melibiose [cytosol]

149. t_Amylose
   Amylose [boundary] ⇌ Amylose [cytosol]

150. t_Raffinose_Melitose
   Melitose [boundary] ⇌ Melitose [cytosol]

151. t_Isovaleric_acid
   Isovaleric acid [boundary] ⇌ Isovaleric acid [cytosol]

152. t_H2O2
   H2O2 [boundary] ⇌ H2O2 [cytosol]

153. NADH dehydrogenase (ubiquinone-8 & 3 protons) (periplasm), EC 1.6.5.3
   NADH [cytosol] + 4 H+ [cytosol] + Ubiquinone-8 [cytosol] → NAD [cytosol] + Ubiquinol-8 [cytosol] + 3 H+ [extracellularC]

154. NADH:ubiquinone oxidoreductase, EC 1.6.5.3, 1.6.99.3
   QH2 [cytosol] → Q [cytosol] + 2 H+ [extracellularC]

155. NADH dehydrogenase (ubiquinone-8 & 4 protons), EC 1.6.5.3
   NADH [cytosol] + 5 H+ [cytosol] + Ubiquinone-8 [cytosol] → NAD [cytosol] + Ubiquinol-8 [cytosol] + 4 H+ [extracellularC]

156. NADH dehydrogenase (methylmenaquinone-7 & 4 protons), EC 1.6.5.3
   NADH [cytosol] + 5 H+ [cytosol] + methylmenaquinone 7 [cytosol] → NAD [cytosol] + methymenaquinol 7 [cytosol] + 4 H+ [extracellularC]

157. NADH dehydrogenase (ubiquinone-8 & 3.5 protons), EC 1.6.5.3
   NADH [cytosol] + 4.5 H+ [cytosol] + Ubiquinone-8 [cytosol] → NAD [cytosol] + Ubiquinol-8 [cytosol] + 3.5 H+ [extracellularC]

158. t_Sulfite
   Sulfite [boundary] ⇌ Sulfite [cytosol]

Subsystem: Transport